One subsystem of output_orthofinder_from_sf301 (PaulineGHG/aucomana), a genome-scale metabolic model of an organism or community that the file does not name: 3 reactions and 3 genes.

1. glycerol-3-phosphate acyltransferase
   an acyl-[acyl-carrier protein] + sn-glycerol 3-phosphate => a 1-acyl-sn-glycerol 3-phosphate + a soluble [acyl-carrier protein]  (cytosol)
   Genes: c5011

2. 1-acyl-sn-glycerol-3-phosphate acyltransferase
   an acyl-[acyl-carrier protein] + a 1-acyl-sn-glycerol 3-phosphate => a 1,2-diacyl-sn-glycerol 3-phosphate + a soluble [acyl-carrier protein]  (cytosol)
   Genes: c3758

3. CDP-diglyceride synthetase
   H+ + CTP + a 1,2-diacyl-sn-glycerol 3-phosphate => a CDP-diacylglycerol + diphosphate  (cytosol)
   Genes: c0212

Subsystem: CDP-diacylglycerol biosynthesis II